Purine metabolism in Nostoc punctiforme PCC 73102
Subsystem of KBase model GCF_000020025.1, a genome-scale metabolic model of Nostoc punctiforme PCC 73102. It holds 42 reactions and 64 genes.
The model file names no subsystems; reactions are grouped by the subsystem or pathway that their identifiers have in BiGG, VMH, KEGG or MetaCyc, so a group may be only a fragment of its pathway.

reaction | equation | compartment | EC | gene rule | PMID
guanosine-3',5'-bis(diphosphate) 3'-diphosphohydrolase | H2O + Guanosine 3',5'-bis(diphosphate) -> PPi + GDP | cytosol | 3.1.7.2 | NPUN_RS13310 and NPUN_RS28305 | -
ATP:AMP phosphotransferase | ATP + AMP + H+ <-> 2 ADP | cytosol | 2.7.4.3 | NPUN_RS22065 and NPUN_RS12665 | -
1-(5-Phospho-D-ribosyl)-5-amino-4-imidazolecarboxylate carboxy-lyase | H+ + 5'-Phosphoribosyl-4-carboxy-5-aminoimidazole -> CO2 + AIR | cytosol | 4.1.1.21 | (NPUN_RS20550 and NPUN_RS26660) or NPUN_RS20550 or NPUN_RS26660 | -
2-(Formamido)-N1-(5-phosphoribosyl)acetamidine cyclo-ligase (ADP-forming) | ATP + 5'-Phosphoribosylformylglycinamidine <-> ADP + Phosphate + H+ + AIR | cytosol | 6.3.3.1 | NPUN_RS32995 | -
rxn04457 | 5-Hydroxy-2-oxo-4-ureido-2,5-dihydro-1H-imidazole-5-carboxylate -> CO2 + (R)-Allantoin | cytosol | - | - | -
Adenosine ribohydrolase | H2O + Adenosine <-> D-Ribose + Adenine | cytosol | 3.2.2.1, 3.2.2.7, 3.2.2.8 | NPUN_RS33625 | -
Xanthosine ribohydrolase | H2O + Xanthosine <-> D-Ribose + XAN | cytosol | 3.2.2.1, 3.2.2.8 | NPUN_RS33625 | -
Inosine ribohydrolase | H2O + Inosine <-> D-Ribose + HYXN | cytosol | 3.2.2.1, 3.2.2.2, 3.2.2.8 | NPUN_RS33625 | -
Guanosine ribohydrolase | H2O + Guanosine <-> D-Ribose + Guanine | cytosol | 3.2.2.1, 3.2.2.8 | NPUN_RS33625 | -
GMP:diphosphate 5-phospho-alpha-D-ribosyltransferase | PRPP + Guanine -> PPi + H+ + GMP | cytosol | 2.4.2.22, 2.4.2.7, 2.4.2.8 | NPUN_RS08935 | -
ATP:GMP phosphotransferase | ATP + H+ + GMP <-> ADP + GDP | cytosol | 2.7.4.8 | NPUN_RS19535 | -
hypoxanthine:NAD+ oxidoreductase | H2O + NAD + HYXN <-> NADH + H+ + XAN | cytosol | 1.17.1.4 | NPUN_RS25415 and NPUN_RS11295 and NPUN_RS15265 | -
xanthine:NAD+ oxidoreductase | H2O + NAD + XAN -> NADH + H+ + Urate | cytosol | 1.1.1.204, 1.17.1.4 | NPUN_RS25415 and NPUN_RS11295 and NPUN_RS15265 | -
XMP:pyrophosphate phosphoribosyltransferase | PRPP + XAN -> PPi + H+ + XMP | cytosol | 2.4.2.22, 2.4.2.8 | NPUN_RS08935 | -
Xanthosine-5'-phosphate:L-glutamine amido-ligase (AMP-forming) | H2O + ATP + L-Glutamine + XMP -> PPi + AMP + L-Glutamate + 3 H+ + GMP | cytosol | 6.3.5.2 | - | -
AMP:diphosphate phospho-D-ribosyltransferase | PRPP + Adenine -> PPi + AMP + H+ | cytosol | 2.4.2.7, 2.4.2.8 | NPUN_RS04490 | -
5-phosphoribosylamine:diphosphate phospho-alpha-D-ribosyltransferase (glutamate-amidating) | H2O + L-Glutamine + PRPP -> PPi + L-Glutamate + H+ + 5-Phosphoribosylamine | cytosol | 2.4.2.14 | NPUN_RS04475 | -
5-Phospho-D-ribosylamine:glycine ligase (ADP-forming) | ATP + Glycine + 5-Phosphoribosylamine -> ADP + Phosphate + H+ + GAR | cytosol | 6.3.4.13 | NPUN_RS12235 | -
10-Formyltetrahydrofolate:5'-phosphoribosylglycinamide formyltransferase | 10-Formyltetrahydrofolate + GAR <-> H+ + Tetrahydrofolate + N-Formyl-GAR | cytosol | 2.1.2.2 | NPUN_RS16585 | -
10-Formyltetrahydrofolate:5'-phosphoribosyl-5-amino-4-imidazolecarboxamide formyltransferase | 10-Formyltetrahydrofolate + AICAR <-> Tetrahydrofolate + FAICAR | cytosol | 2.1.2.3 | NPUN_RS32065 | -
IMP 1,2-hydrolase (decyclizing) | H2O + IMP <-> FAICAR | cytosol | 2.1.2.3, 3.5.4.10 | NPUN_RS32065 | -
5'-Phosphoribosylformylglycinamide:L-glutamine amido-ligase (ADP-forming) | H2O + ATP + L-Glutamine + N-Formyl-GAR -> ADP + Phosphate + L-Glutamate + H+ + 5'-Phosphoribosylformylglycinamidine | cytosol | 6.3.5.3 | NPUN_RS33495 and NPUN_RS33500 and NPUN_RS04470 | -
ATP:GDP phosphotransferase | ATP + GDP <-> ADP + GTP | cytosol | 2.7.4.6 | NPUN_RS31895 | -
IMP:L-aspartate ligase (GDP-forming) | GTP + L-Aspartate + IMP -> Phosphate + GDP + 2 H+ + Adenylosuccinate | cytosol | 6.3.4.4 | NPUN_RS03100 | -
N6-(1,2-dicarboxyethyl)AMP AMP-lyase (fumarate-forming) | Adenylosuccinate <-> AMP + Fumarate | cytosol | 4.3.2.2 | NPUN_RS12610 | -
1-(5'-Phosphoribosyl)-5-amino-4-(N-succinocarboxamide)-imidazole AMP-lyase | SAICAR <-> H+ + Fumarate + AICAR | cytosol | 4.3.2.2 | NPUN_RS12610 | -
ATP:(d)GMP phosphotransferase | ATP + H+ + dGMP <-> ADP + dGDP | cytosol | 2.7.4.12, 2.7.4.8 | NPUN_RS19535 | -
ATP:dGDP phosphotransferase | ATP + dGDP <-> ADP + dGTP | cytosol | 2.7.4.6 | NPUN_RS31895 | -
1-(5-Phosphoribosyl)-5-amino-4-carboxyimidazole:L-aspartate ligase (ADP-forming) | ATP + L-Aspartate + 5'-Phosphoribosyl-4-carboxy-5-aminoimidazole -> ADP + Phosphate + H+ + SAICAR | cytosol | 6.3.2.6 | NPUN_RS14915 | -
ATP:IDP phosphotransferase | ATP + IDP <-> ADP + ITP | cytosol | 2.7.4.6 | NPUN_RS31895 | -
ADPribose ribophosphohydrolase | H2O + ADPribose -> AMP + 2 H+ + ribose-5-phosphate | cytosol | 3.6.1.-, 3.6.1.13, 3.6.1.21 | NPUN_RS30055 and NPUN_RS23470 and NPUN_RS29535 and NPUN_RS29435 | -
ATP:sulfate adenylyltransferase | ATP + Sulfate <-> PPi + APS | cytosol | 2.7.7.4 | NPUN_RS27565 | -
ATP:adenylylsulfate 3'-phosphotransferase | ATP + APS <-> ADP + 3-phosphoadenylylsulfate + H+ | cytosol | 2.7.1.25 | NPUN_RS23625 | -
ATP:GTP 3'-diphosphotransferase | ATP + GTP <-> AMP + 2 H+ + Guanosine 5'-triphosphate,3'-diphosphate | cytosol | 2.7.6.5 | NPUN_RS28305 | -
ATP diphosphate-lyase (cyclizing; 3',5'-cyclic-AMP-forming) | ATP -> PPi + H+ + cAMP | cytosol | 4.6.1.1 | (NPUN_RS08270 and NPUN_RS28735 and NPUN_RS08295 and NPUN_RS14855 and NPUN_RS34920 and NPUN_RS37535 and NPUN_RS09455 and NPUN_RS24110 and NPUN_RS13695 and NPUN_RS06700 and NPUN_RS10570 and NPUN_RS14905 and NPUN_RS34180 and NPUN_RS16195 and NPUN_RS38055 and NPUN_RS36710 and NPUN_RS31830 and NPUN_RS18165 and NPUN_RS04555 and NPUN_RS01805 and NPUN_RS03890 and NPUN_RS07535 and NPUN_RS23380 and NPUN_RS05695) or (NPUN_RS08270 and NPUN_RS28735 and NPUN_RS14855 and NPUN_RS34920 and NPUN_RS08295 and NPUN_RS37535 and NPUN_RS09455 and NPUN_RS13695 and NPUN_RS24110 and NPUN_RS06700 and NPUN_RS14905 and NPUN_RS10570 and NPUN_RS34180 and NPUN_RS16195 and NPUN_RS38055 and NPUN_RS36710 and NPUN_RS31830 and NPUN_RS18165 and NPUN_RS04555 and NPUN_RS01805 and NPUN_RS03890 and NPUN_RS07535 and NPUN_RS23380 and NPUN_RS05695) | -
Urea amidohydrolase | H2O + 2 H+ + Urea -> CO2 + 2 NH3 | cytosol | 3.5.1.5 | (NPUN_RS04190 and NPUN_RS04180 and NPUN_RS04185) or (NPUN_RS31185 and NPUN_RS31190 and NPUN_RS31195 and NPUN_RS04175) | -
ATP:dAMP phosphotransferase | ATP + H+ + dAMP <-> ADP + dADP | cytosol | 2.7.4.11, 2.7.4.3 | NPUN_RS22065 and NPUN_RS12665 | -
ATP:dADP phosphotransferase | ATP + dADP <-> ADP + dATP | cytosol | 2.7.4.6 | NPUN_RS31895 | -
Deoxyadenosine aminohydrolase | H2O + H+ + Deoxyadenosine -> NH3 + Deoxyinosine | cytosol | 3.5.4.4 | NPUN_RS11040 and NPUN_RS16445 | -
Adenosine aminohydrolase | H2O + H+ + Adenosine -> NH3 + Inosine | cytosol | 3.5.4.4 | NPUN_RS11040 and NPUN_RS16445 | -
2'-Deoxyguanosine 5'-triphosphate:oxydized-thioredoxin 2'-oxidoreductase | GTP + trdrd -> H2O + dGTP + trdox | cytosol | 1.17.4.2 | - | -
2'-Deoxyadenosine 5'-triphosphate:oxydized-thioredoxin 2'-oxidoreductase | ATP + trdrd -> H2O + dATP + trdox | cytosol | 1.17.4.2 | - | -